Sesquiterpenoid and triterpenoid biosynthesis - Streptomyces sp. S6
KEGG pathway stry00909
Organism: Streptomyces sp. S6 (Prokaryotes > Bacteria > Actinomycetota > Streptomyces)
Projected from a reference pathway through KEGG orthologs, so not all of it need apply to this organism.
Class: Metabolism > Metabolism of terpenoids and polyketides

Reactions:
  Squalene <=> Diploptene (R07322, EC 5.4.99.17). Catalysed by squalene-hopene/tetraprenyl-beta-curcumene cyclase: shc (EQG64_31380).
  Squalene => Diplopterol. Squalene + H2O <=> Diplopterol (R07323, EC 4.2.1.129). Catalysed by squalene-hopene/tetraprenyl-beta-curcumene cyclase: shc.
  trans,trans-Farnesyl diphosphate => (1E,4S,5E,7R)-Germacra-1(10),5-dien-11-ol. trans,trans-Farnesyl diphosphate + H2O <=> (1E,4S,5E,7R)-Germacra-1(10),5-dien-11-ol + Diphosphate (R07647, EC 4.2.3.22). Catalysed by germacradienol/geosmin synthase: EQG64_00720.
  (1E,4S,5E,7R)-Germacra-1(10),5-dien-11-ol => Geosmin. (1E,4S,5E,7R)-Germacra-1(10),5-dien-11-ol + H2O <=> Geosmin + Acetone (R09487, EC 4.1.99.16). Catalysed by germacradienol/geosmin synthase: EQG64_00720.
  trans,trans-Farnesyl diphosphate => (-)-Germacrene D. trans,trans-Farnesyl diphosphate <=> (-)-Germacrene D + Diphosphate (R07648, EC 4.2.3.75). Catalysed by germacradienol/geosmin synthase: EQG64_00720.
  trans,trans-Farnesyl diphosphate => (+)-beta-Caryophyllene. trans,trans-Farnesyl diphosphate <=> (+)-beta-Caryophyllene + Diphosphate (R09889, EC 4.2.3.89). Catalysed by (+)-beta-caryophyllene/(+)-caryolan-1-ol synthase: EQG64_25440.
  (+)-beta-Caryophyllene => (+)-Caryolan-1-ol. (+)-beta-Caryophyllene + H2O <=> (+)-Caryolan-1-ol (R09835, EC 4.2.1.138). Catalysed by (+)-beta-caryophyllene/(+)-caryolan-1-ol synthase: EQG64_25440.
